One subsystem of SRR9220399.asm1 (Gibbons-Lab/2021_microbiome_course_data), a genome-scale metabolic model of an organism or community that the file does not name: 20 reactions and 13 genes.
The model file names no subsystems; reactions are grouped by the subsystem or pathway that their identifiers have in BiGG, VMH, KEGG or MetaCyc, so a group may be only a fragment of its pathway.

reaction | equation | compartment | EC | gene rule | PMID
Betaine-aldehyde dehydrogenase | Betaine aldehyde + H2O + NADP+ -> Glycine betaine + 2 H+ + NADPH | cytosol | 1.2.1.8 | k141_69_175 | -
Glycine betaine demethylase | Glycine betaine + H2O + O2 -> N,N-Dimethylglycine + Formaldehyde + Hydrogen peroxide | cytosol | - | k141_115_14 | -
Dimethylglycine dehydrogenase | N,N-Dimethylglycine + H2O + NAD+ <-> Formaldehyde + H+ + NADH + Sarcosine | cytosol | - | k141_275_6 and k141_42_130 | -
Sarcosine oxidase  tetrahydrofolate dependent | O2 + Sarcosine + 5,6,7,8-Tetrahydrofolate -> Glycine + Hydrogen peroxide + 5,10-Methylenetetrahydrofolate | cytosol | - | k141_51_26 | -
Creatinase | Creatine cytosol + H2O -> Sarcosine + Urea | cytosol | - | k141_110_45 | -
Carnitine 3 dehydrogenase | L-Carnitine + NAD+ -> 3 dehydrocarnitine + H+ + NADH | cytosol | - | - | -
3 oxoacid CoA transferase  Succinyl CoA dehydrocarnitine | 3 dehydrocarnitine + Succinyl-CoA -> 3 dehydrocarnitine coenzyme A + Succinate | cytosol | - | k141_174_122 and k141_174_123 | -
Glycine betaine CoA C acetyltransferase | CoA + 3 dehydrocarnitine coenzyme A <-> Acetyl-CoA + Glycine betaine coenzyme A | cytosol | - | k141_240_10 | -
Glycine betaine CoA thioesterase | Glycine betaine coenzyme A + H2O -> CoA + Glycine betaine + H+ | cytosol | - | - | -
Gamma glutamyl delta amino valeric acid hydrolase | Gamma glutamyl gamma delta Aminovalerate acid + H2O -> 5-Aminopentanoate + L-Glutamate | cytosol | - | k141_229_49 | -
Gamma glutamyl cadaverine synthase | 1,5-Diaminopentane + ATP + L-Glutamate -> ADP + Gamma glutamyl cadaverine synthase + H+ + Phosphate | cytosol | - | k141_229_50 | -
Gamma glutamyl cadaverine oxidase | Gamma glutamyl cadaverine synthase + H2O + O2 -> Gamma glutamyl delta Aminopentanal + Hydrogen peroxide + Ammonium | cytosol | - | k141_229_46 | -
Gamma glutamyl delta aminovalerate dehydrogenase | Gamma glutamyl delta Aminopentanal + H2O + NAD+ <-> Gamma glutamyl gamma delta Aminovalerate acid + 2 H+ + NADH | cytosol | - | k141_229_47 | -
Gamma glutamyl diaminopropane synthase | 1 3 Diaminopropane + ATP + L-Glutamate -> ADP + Gamma glutamyl diaminopropane + H+ + Phosphate | cytosol | - | k141_229_50 | -
Gamma glutamyl diaminopropane oxidase | Gamma glutamyl diaminopropane + H2O + O2 -> Gamma glutamyl beta Aminopropion aldehyde + Hydrogen peroxide + Ammonium | cytosol | - | k141_229_46 | -
Gamma glutamyl beta aminopropionate dehydrogenase | Gamma glutamyl beta Aminopropion aldehyde + H2O + NAD+ <-> Gamma glutamyl gamma beta Aminopropionate + 2 H+ + NADH | cytosol | - | k141_229_47 | -
Gamma glutamyl beta aminopropionic acid hydrolase | Gamma glutamyl gamma beta Aminopropionate + H2O -> Beta-Alanine + L-Glutamate | cytosol | - | k141_229_49 | -
Gamma glutamyl spermidine synthase | ATP + L-Glutamate + Spermidine -> ADP + Gamma glutamyl spermidine + H+ + Phosphate | cytosol | - | k141_229_50 | -
Gamma glutamyl spermidine oxidase | Gamma glutamyl spermidine + H2O + O2 -> 1 3 Diaminopropane + Gamma-glutamyl-gamma-butyraldehyde + Hydrogen peroxide | cytosol | - | k141_229_46 | -
Gamma glutamyl gamma aminobutyric acid dehydrogenase | Gamma-glutamyl-gamma-butyraldehyde + H2O + NAD+ <-> Gamma-glutamyl-gamma aminobutyric acid + 2 H+ + NADH | cytosol | - | k141_229_47 | -

Subsystem: Alternate Carbon and Nitrogen source, Amines and Polyamines Metabolism